iJN678_acetate (SBGlab/PROMICON): Porphyrin and chlorophyll metabolism
Organism: an organism or community that the file does not name
20 reactions and 19 genes.
The model file names no subsystems; reactions are grouped by the subsystem or pathway that their identifiers have in BiGG, VMH, KEGG or MetaCyc, so a group may be only a fragment of its pathway.

1. Cob(I)yrinic acid a,c-diamide adenosyltransferase, EC 2.5.1.17
   ATP + H+ + Cob(I)yrinate a,c diamide → Adenosyl cobyrinate diamide + Inorganic triphosphate  (cytosol)
   Genes: SGL_RS08905

2. Precorrin-6A reductase, EC 1.3.1.54
   H+ + NADPH + Precorrin 6A → NADP+ + Precorrin 6B  (cytosol)
   Genes: SGL_RS02595

3. Precorrin-6Y C5,15-methyltransferase (decarboxylating), EC 2.1.1.132
   2 S-Adenosyl-L-methionine + Precorrin 6B → 2 H+ + CO2 + 2 S-Adenosyl-L-homocysteine + Precorrin 8  (cytosol)
   Genes: SGL_RS15745 or SGL_RS07105

4. Mg-protoporphyrin IX magnesium-lyase, EC 6.6.1.1
   H2O + ATP + Magnesium + Protoporphyrin ⇌ ADP + 3 H+ + Phosphate + Magnesium protoporphyrin  (cytosol)
   Genes: SGL_RS04915 and SGL_RS04275 and SGL_RS02940

5. S-adenosyl-L-methionine magnesium-protoporphyrin-IX O-methyltransferase, EC 2.1.1.11
   S-Adenosyl-L-methionine + Magnesium protoporphyrin → S-Adenosyl-L-homocysteine + Magnesium protoporphyrin monomethyl ester  (cytosol)
   Genes: SGL_RS16610

6. magnesium-protoporphyrin-IX 13-monomethyl ester,NADPH oxygen oxidoreductase (hydroxylating), EC 1.14.13.81
   H+ + NADPH + O2 + Magnesium protoporphyrin monomethyl ester → H2O + NADP+ + 13(1)-Hydroxy-magnesium-protoporphyrin IX 13-monomethyl ester  (cytosol)
   Genes: SGL_RS10390 or SGL_RS01895

7. Magnesium-protoporphyrin-IX 13-monomethyl ester,NADPH oxygen oxidoreductase (hydroxylating), EC 1.14.13.81
   H+ + NADPH + O2 + 13(1)-Hydroxy-magnesium-protoporphyrin IX 13-monomethyl ester → 2 H2O + NADP+ + 13(1)-Oxo-magnesium-protoporphyrin IX 13-monomethyl ester  (cytosol)
   Genes: SGL_RS10390 or SGL_RS01895

8. Magnesium-protoporphyrin-IX 13-monomethyl ester NADPH oxygen oxidoreductase (hydroxylating), EC 1.14.13.81
   H+ + NADPH + O2 + 13(1)-Oxo-magnesium-protoporphyrin IX 13-monomethyl ester → 2 H2O + NADP+ + Divinylprotochlorophyllide  (cytosol)
   Genes: SGL_RS10390 or SGL_RS01895

9. Divinyl protochlorophyllide a 8-vinyl-reductase, EC 1.3.1.75
   H+ + NADPH + Divinylprotochlorophyllide → NADP+ + Protochlorophyllide  (cytosol)
   Genes: SGL_RS12255

10. Protochlorophyllide oxidoreductase, EC 1.3.1.33
   H+ + NADPH + Protochlorophyllide → NADP+ + Chlorophyllide a  (cytosol)
   Genes: SGL_RS15440

11. Chlorophyll a synthase, EC 2.5.1.62
   H+ + Chlorophyllide a + Phytyl diphosphate → Diphosphate + Chlorophyll a  (cytosol)
   Genes: SGL_RS13885

12. magnesium-protoporphyrin-IX 13-monomethyl ester,NADPH
   NADP+ + 13(1)-Oxo-magnesium-protoporphyrin IX 13-monomethyl ester → H+ + NADPH + Divinylprotochlorophyllide  (cytosol)
   Genes: SGL_RS14820

13. Magnesium-protoporphyrin-IX 13-monomethyl ester,NADPH
   NADP+ + 13(1)-Hydroxy-magnesium-protoporphyrin IX 13-monomethyl ester → H+ + NADPH + 13(1)-Oxo-magnesium-protoporphyrin IX 13-monomethyl ester  (cytosol)
   Genes: SGL_RS14820

14. magnesium-protoporphyrin-IX 13-monomethyl ester,NADPH h2o oxidoreductase (hydroxylating)
   H2O + NADP+ + Magnesium protoporphyrin monomethyl ester → H+ + NADPH + 13(1)-Hydroxy-magnesium-protoporphyrin IX 13-monomethyl ester  (cytosol)
   Genes: SGL_RS14820

15. Precorrin-2 C20-methyltransferase, EC 2.1.1.130
   S-Adenosyl-L-methionine + Dihydrosirohydrochlorin → H+ + S-Adenosyl-L-homocysteine + Precorrin 3 A  (cytosol)
   Genes: SGL_RS07635

16. Precorrin 3A + Oxygen <=> Precorrin 3B
   H+ + 0.5 O2 + Precorrin 3 A → Precorrin 3B  (cytosol)

17. Precorrin-3B C17-methyltransferase, EC 2.1.1.131
   S-Adenosyl-L-methionine + Precorrin 3B → 3 H+ + S-Adenosyl-L-homocysteine + Precorrin 4  (cytosol)
   Genes: SGL_RS03425

18. Precorrin-4 C11-methyltransferase, EC 2.1.1.133
   S-Adenosyl-L-methionine + Precorrin 4 → H+ + S-Adenosyl-L-homocysteine + Precorrin 5  (cytosol)
   Genes: SGL_RS02505

19. Hydrogenobyrinate  <=> Hydrogenobyrinate a,c diamide
   H2O + 2 ATP + Reduced ferredoxin + 2 L-Glutamine + Hydrogenobyrinate → 2 ADP + H+ + Diphosphate + 2 L-Glutamate + Oxidized ferredoxin + Hydrogenobyrinate a,c diamide  (cytosol)
   Genes: SGL_RS04180

20. Uroporphyrinogen decarboxylase (uroporphyrinogen I), EC 4.1.1.37
   4 H+ + Uroporphyrinogen I → 4 CO2 + Coproporphyrinogen I  (cytosol)
   Genes: SGL_RS16675

Genes: SGL_RS13885, SGL_RS12255, SGL_RS08905, SGL_RS15440, SGL_RS02595, SGL_RS10390, SGL_RS01895, SGL_RS04915, SGL_RS04275, SGL_RS02940, SGL_RS14820, SGL_RS16610, SGL_RS02505, SGL_RS03425, SGL_RS07635, SGL_RS15745, SGL_RS07105, SGL_RS04180, SGL_RS16675